model_acido_gf2 (baliga-lab/3H11_R12_SynCom): Porphyrin and chlorophyll metabolism
Organism: an organism or community that the file does not name
30 reactions and 24 genes.
The model file names no subsystems; reactions are grouped by the subsystem or pathway that their identifiers have in BiGG, VMH, KEGG or MetaCyc, so a group may be only a fragment of its pathway.

1. Uroporphyrinogen I carboxy-lyase (rxn03384_c0), EC 4.1.1.37
   4 H+ + UroporphyrinogenI => 4 CO2 + CoproporphyrinogenI  (cytosol)
   Genes: GW101-3H11_contig_1_4429

2. ATP:cob(I)yrinic acid-a,c-diamide Cobeta-adenosyltransferase (rxn03535_c0), EC 2.5.1.17
   ATP + H+ + Cob(I)yrinate diamide => Triphosphate + Adenosyl cobyrinate diamide  (cytosol)
   Genes: GW101-3H11_contig_1_3263 or GW101-3H11_contig_1_158

3. ATP:cob(I)alamin Co-beta-adenosyltransferase (rxn01084_c0), EC 2.5.1.17
   ATP + Cbl <=> Calomide + Triphosphate  (cytosol)
   Genes: GW101-3H11_contig_1_158 or GW101-3H11_contig_1_3263

4. Adenosylcobalamin 5'-phosphate synthase (rxn03538_c0), EC 2.7.8.26
   alpha-Ribazole + Adenosylcobinamide-GDP <=> H+ + GMP + Calomide  (cytosol)
   Genes: GW101-3H11_contig_1_957

5. adenosylcobyric acid synthase (glutamine-hydrolysing) (rxn03540_c0), EC 6.3.5.10
   4 H2O + 4 ATP + 4 L-Glutamine + Adenosyl cobyrinate diamide => 4 ADP + 4 Phosphate + 4 L-Glutamate + 4 H+ + Adenosylcobyric acid  (cytosol)
   Genes: GW101-3H11_contig_1_3258

6. adenosylcobyric acid:(R)-1-aminopropan-2-yl phosphate ligase (rxn04384_c0), EC 6.3.1.10
   ATP + (R)-1-Aminopropan-2-yl phosphate + Adenosylcobyric acid => ADP + Phosphate + H+ + Adenosyl cobinamide phosphate  (cytosol)
   Genes: GW101-3H11_contig_1_3262

7. Adenosyl cobinamide phosphate guanyltransferase (rxn03537_c0), EC 2.7.7.62
   GTP + Adenosyl cobinamide phosphate => PPi + H+ + Adenosylcobinamide-GDP  (cytosol)
   Genes: GW101-3H11_contig_1_3270

8. adenosylcobyric acid:(R)-1-aminopropan-2-ol ligase (ADP-forming) (rxn05054_c0), EC 6.3.1.10
   ATP + 1-Aminopropan-2-ol + Adenosylcobyric acid => ADP + Phosphate + H+ + Adenosyl cobinamide  (cytosol)
   Genes: GW101-3H11_contig_1_3262

9. Adenosyl cobinamide kinase (rxn03536_c0), EC 2.7.1.156
   ATP + Adenosyl cobinamide => ADP + H+ + Adenosyl cobinamide phosphate  (cytosol)
   Genes: GW101-3H11_contig_1_3270

10. rxn04413 (rxn04413_c0), EC 2.7.1.156
   GTP + Adenosyl cobinamide => GDP + H+ + Adenosyl cobinamide phosphate  (cytosol)
   Genes: GW101-3H11_contig_1_3270

11. 5-aminolevulinate hydro-lyase (adding 5-aminolevulinate and cyclizing; porphobilinogen-forming) (rxn00029_c0), EC 4.2.1.24
   2 5-Aminolevulinate => 2 H2O + H+ + Porphobilinogen  (cytosol)
   Genes: GW101-3H11_contig_1_410

12. porphobilinogen:(4-[2-carboxyethyl]-3-[carboxymethyl]pyrrol-2-yl)methyltransferase (hydrolysing) (rxn00060_c0), EC 2.5.1.61, 4.3.1.8
   H2O + 4 Porphobilinogen => 4 NH3 + Hydroxymethylbilane  (cytosol)
   Genes: GW101-3H11_contig_1_1548

13. Hydroxymethylbilane hydro-lyase(cyclizing) (rxn02264_c0), EC 4.2.1.75
   Hydroxymethylbilane <=> H2O + UroporphyrinogenIII  (cytosol)
   Genes: GW101-3H11_contig_1_1547

14. Uroporphyrinogen-III carboxy-lyase (rxn02288_c0), EC 4.1.1.37
   4 H+ + UroporphyrinogenIII => 4 CO2 + CoproporphyrinogenIII  (cytosol)
   Genes: GW101-3H11_contig_1_4429

15. coproporphyrinogen-III:S-adenosyl-L-methionine oxidoreductase(decarboxylating) (rxn04704_c0), EC 1.3.98.3, 1.3.99.22
   2 S-Adenosyl-L-methionine + CoproporphyrinogenIII => 2 CO2 + 2 L-Methionine + ProtoporphyrinogenIX + 2 5'-Deoxyadenosine  (cytosol)
   Genes: GW101-3H11_contig_1_3280

16. Coproporphyrinogen:oxygen oxidoreductase(decarboxylating) (rxn02303_c0), EC 1.3.3.3
   O2 + 2 H+ + CoproporphyrinogenIII => 2 H2O + 2 CO2 + ProtoporphyrinogenIX  (cytosol)
   Genes: GW101-3H11_contig_1_2380

17. L-threonine-O-3-phosphate carboxy-lyase (rxn04385_c0), EC 4.1.1.81
   H+ + L-Threonine phosphate => CO2 + (R)-1-Aminopropan-2-yl phosphate  (cytosol)
   Genes: GW101-3H11_contig_1_3261

18. (S)-4-Amino-5-oxopentanoate 4,5-aminomutase (rxn01629_c0), EC 5.4.3.8
   5-Aminolevulinate <=> L-Glutamate1-semialdehyde  (cytosol)
   Genes: GW101-3H11_contig_1_4134

19. ATP:cobinamide Cobeta-adenosyltransferase (rxn05029_c0), EC 2.5.1.17
   ATP + H+ + Cobinamide => Triphosphate + Adenosyl cobinamide  (cytosol)
   Genes: GW101-3H11_contig_1_158 or GW101-3H11_contig_1_158 or GW101-3H11_contig_1_3263 or GW101-3H11_contig_1_3263

20. cobyrinate:L-glutamine amido-ligase (ADP-forming) (rxn06979_c0), EC 6.3.5.11
   2 H2O + 2 ATP + 2 L-Glutamine + Cobyrinate => 2 ADP + 2 Phosphate + 2 L-Glutamate + 2 H+ + Cob(II)yrinate diamide  (cytosol)
   Genes: GW101-3H11_contig_1_3271

21. hydrogenobyrinic-acid-a,c-diamide:cobalt cobalt-ligase (ADP-forming) (rxn03542_c0), EC 6.6.1.2
   H2O + ATP + Co2+ + Hydrogenobyrinate diamide <=> ADP + Phosphate + 5 H+ + Cob(II)yrinate diamide  (cytosol)
   Genes: GW101-3H11_contig_1_3264

22. Fe(II):oxygen oxidoreductase (rxn00056_c0), EC 1.16.3.1
   O2 + 4 H+ + 4 Fe2+ => 2 H2O + 4 fe3  (cytosol)
   Genes: GW101-3H11_contig_1_3300 or GW101-3H11_contig_1_3499

23. Nicotinate-nucleotide:dimethylbenzimidazole phospho-D-ribosyltransferase (rxn02897_c0), EC 2.4.2.21
   Nicotinate ribonucleotide + Dimethylbenzimidazole <=> H+ + Niacin + alpha-Ribazole 5'-phosphate  (cytosol)
   Genes: GW101-3H11_contig_1_3257

24. alpha-ribazole 5-phosphate phosphatase (rxn03150_c0), EC 3.1.3.73
   H2O + alpha-Ribazole 5'-phosphate => Phosphate + alpha-Ribazole  (cytosol)
   Genes: GW101-3H11_contig_1_956

25. protoheme ferro-lyase (protoporphyrin-forming) (rxn00224_c0), EC 4.99.1.1
   Protoporphyrin + Fe2+ <=> Heme + 2 H+  (cytosol)
   Genes: GW101-3H11_contig_1_3340

26. protoheme IX farnesyltransferase (rxn05120_c0), EC 2.5.1.-
   H2O + Heme + Farnesyldiphosphate => PPi + H+ + hemeO  (cytosol)
   Genes: GW101-3H11_contig_1_4030

27. rxn05121 (rxn05121_c0)
   hemeO <=> hemeA  (cytosol)
   Genes: GW101-3H11_contig_1_4031

28. S-Adenosyl-L-methionine:uroporphyrin-III C-methyltransferase (rxn02774_c0), EC 1.3.1.76
   NAD + Precorrin 2 => NADH + 2 H+ + Sirohydrochlorin  (cytosol)

29. sirohydrochlorin cobalt-lyase (rxn04045_c0), EC 4.99.1.3
   Co2+ + Sirohydrochlorin <=> 2 H+ + Cobalt-precorrin 2  (cytosol)
   Genes: GW101-3H11_contig_1_2399

30. S-Adenosyl-L-methionine:uroporphyrin-III C-methyltransferase (rxn02056_c0), EC 4.99.1.4
   Sirohydrochlorin + Fe2+ => 2 H+ + Siroheme  (cytosol)